PWY-8187 in Gemmata massiliana
Subsystem of Gemmata_massiliana (AuReMe/HoloInteract), a genome-scale metabolic model of Gemmata massiliana. It holds 4 reactions and 3 genes.

1. arginine deiminase-related protein (ARGININE-DEIMINASE-RXN)
   H2O + L-arginine ⇌ ammonium + L-citrulline  (cytosol)
   Genes: SOIL9_RS04015

2. ornithine carbamoyltransferase (ORNCARBAMTRANSFER-RXN)
   L-ornithine + carbamoyl phosphate ⇌ H+ + L-citrulline + phosphate  (cytosol)
   Genes: SOIL9_RS23775

3. pyrroline-5-carboxylate reductase (PYRROLINECARBREDUCT-RXN)
   (S)-1-pyrroline-5-carboxylate + NAD(P)H + 2 H+ → L-proline + NAD(P)+  (cytosol)
   Genes: SOIL9_RS34350

4. L-glutamate 5-semialdehyde dehydratase (spontaneous) (SPONTPRO-RXN)
   H+ + H2O + (S)-1-pyrroline-5-carboxylate ⇌ L-glutamate-5-semialdehyde  (cytosol)